# Cardiolipin Biosynthesis CL(13:0/14:0/16:0/24:0) (SMP0303553)

Organism: Mus musculus
Category: Metabolite Pathway / Metabolic

## Description
Cardiolipin (CL) is an important component of the inner mitochondrial membrane where it constitutes about 20% of the total lipid composition. It is essential for the optimal function of numerous enzymes that are involved in mitochondrial energy metabolism (Wikipedia). Cardiolipin biosynthesis occurs mainly in the mitochondria, but there also exists an alternative synthesis route for CDP-diacylglycerol that takes place in the endoplasmic reticulum. This second route may supplement this pathway. All membrane-localized enzymes are coloured dark green in the image. First, dihydroxyacetone phosphate (or glycerone phosphate) from glycolysis is used by the cytosolic enzyme glycerol-3-phosphate dehydrogenase [NAD(+)] to synthesize sn-glycerol 3-phosphate. Second, the mitochondrial outer membrane enzyme glycerol-3-phosphate acyltransferase esterifies an acyl-group to the sn-1 position of sn-glycerol 3-phosphate to form 1-acyl-sn-glycerol 3-phosphate (lysophosphatidic acid or LPA). Third, the enzyme 1-acyl-sn-glycerol-3-phosphate acyltransferase converts LPA into phosphatidic acid (PA or 1,2-diacyl-sn-glycerol 3-phosphate) by esterifying an acyl-group to the sn-2 position of the glycerol backbone. PA is then transferred to the inner mitochondrial membrane to continue cardiolipin synthesis. Fourth, magnesium-dependent phosphatidate cytidylyltransferase catalyzes the conversion of PA into CDP-diacylglycerol. Fifth, CDP-diacylglycerol--glycerol-3-phosphate 3-phosphatidyltransferase synthesizes phosphatidylglycerophosphate (PGP). Sixth, phosphatidylglycerophosphatase and protein-tyrosine phosphatase dephosphorylates PGP to form phosphatidylglycerol (PG). Last, cardiolipin synthase catalyzes the synthesis of cardiolipin by transferring a phosphatidyl group from a second CDP-diacylglycerol to PG. It requires a divalent metal cation cofactor.

## Proteins
Glycerol-3-phosphate dehydrogenase [NAD(+)], cytoplasmic (Gpd1, P13707); Glycerol-3-phosphate dehydrogenase [NAD(+)], cytoplasmic (Gpd1, Q5DTS5); 1-Acyl-sn-glycerol-3-phosphate acyltransferase epsilon (Agpat5, Q9D1E8); 1-acyl-sn-glycerol-3-phosphate acyltransferase epsilon (Agpat5, Q8CGN6); Phosphatidate cytidylyltransferase 2 (Cds2, Q99L43); Phosphatidate cytidylyltransferase 2 (Cds2, Q6NSU1); CDP-diacylglycerol--glycerol-3-phosphate 3-phosphatidyltransferase, mitochondrial (Pgs1, Q8BHF7); CDP-diacylglycerol--glycerol-3-phosphate 3-phosphatidyltransferase, mitochondrial (Pgs1, Q8R4R7); Phosphatidylglycerophosphatase and protein-tyrosine phosphatase 1 (Ptpmt1, Q66GT5); Phosphatidylglycerophosphatase and protein-tyrosine phosphatase 1 (Ptpmt1, Q9D622); Glycerol-3-phosphate acyltransferase; Cardiolipin synthase

## Genes in the diagram
Gpam, Crls1

## Metabolites
CDP-DG(16:0/24:0); Coenzyme A; Cytidine monophosphate; Cytidine triphosphate; Dihydroxyacetone phosphate; Glycerol 3-phosphate; Hydrogen Ion; NAD; NADH; PG(16:0/16:0); Phosphate; Pyrophosphate; Tetradecanoyl-CoA ; Tridecanoyl-CoA; Water

## Reactions among these elements
1. Dihydroxyacetone phosphate + NADH => Glycerol 3-phosphate + NAD; catalysed by Glycerol-3-phosphate dehydrogenase [NAD(+)], cytoplasmic (Gpd1)

## References
PMID 3027100, PMID 3755721, PMID 3015943, PMID 1721057, PMID 16682971, PMID 16141072